Path2Models BMID000000140440: Linoleic acid metabolism
Organism: Helicobacter pylori (strain PeCan4)
1 reaction and 1 gene.
The model assigns no subsystems; reactions are grouped by the KEGG pathway of their KEGG reaction, so a group may be only a fragment of its pathway. Arrows are two-way because the pipeline did not curate directions.

1. Phosphatidylcholine 2-acylhydrolase (MNXR48787_i), EC 3.1.1.4
   linoleate + 1-acylglycerophosphocholine <=> a 1,2-diacyl-sn-glycero-3-phosphocholine + H2O  (intracellular)
   Genes: HPPC_02460